One subsystem of iAF692modified (desmondlun/MOST), a genome-scale metabolic model of an organism or community that the file does not name: 48 reactions.
The model file names no subsystems; reactions are grouped by the subsystem or pathway that their identifiers have in BiGG, VMH, KEGG or MetaCyc, so a group may be only a fragment of its pathway.

- Dihydroxyacetone phosphate + Iminoaspartate → 2 H2O + Phosphate + Quinolinate in the cytosol. quinolinate synthase (EC 2.5.1.72), no gene assigned.
- 2 H+ + 5-Phospho-alpha-D-ribose 1-diphosphate + Quinolinate → CO2 + Nicotinate D-ribonucleotide + Diphosphate in the cytosol. nicotinate-nucleotide diphosphorylase carboxylating (EC 2.4.2.19), no gene assigned.
- Adenosyl cobinamide phosphate + GTP + H+ → Adenosine-GDP-cobinamide + Diphosphate in the cytosol. Adenosyl cobinamide phosphate guanyltransferase (EC 2.7.7.62), no gene assigned.
- 3-Methyl-2-oxobutanoate + H2O + 5 10-Methylenetetrahydrofolate → 2-Dehydropantoate + 5 6 7 8-Tetrahydrofolate in the cytosol. 3-methyl-2-oxobutanoate hydroxymethyltransferase (EC 2.1.2.11), no gene assigned.
- 2-Dehydropantoate + H+ + NADPH → NADP+ + R -Pantoate in the cytosol. 2-dehydropantoate 2-reductase (EC 1.1.1.169), no gene assigned.
- beta-Alanine + ATP + R -Pantoate → AMP + H+ + R -Pantothenate + Diphosphate in the cytosol. pantothenate synthase (EC 6.3.2.1), no gene assigned.
- ATP + R -Pantothenate → D-4 -Phosphopantothenate + ADP + H+ in the cytosol. pantothenate kinase (EC 2.7.1.33), no gene assigned.
- D-4 -Phosphopantothenate + CTP + L-Cysteine → N- R -4-Phosphopantothenoyl -L-cysteine + CMP + H+ + Diphosphate in the cytosol. phosphopantothenate-cysteine ligase (EC 6.3.2.5), no gene assigned.
- N- R -4-Phosphopantothenoyl -L-cysteine + H+ → CO2 + Pantetheine 4 -phosphate in the cytosol. phosphopantothenoylcysteine decarboxylase (EC 4.1.1.36), no gene assigned.
- ATP + H+ + Pantetheine 4 -phosphate → Dephospho-CoA + Diphosphate in the cytosol. pantetheine-phosphate adenylyltransferase (EC 2.7.7.3), no gene assigned.
- ATP + Dephospho-CoA → ADP + CoA + H+ in the cytosol. dephospho-CoA kinase (EC 2.7.1.24), no gene assigned.
- 7 8-Dihydrofolate + H+ + NADPH ⇌ NADP+ + 5 6 7 8-Tetrahydrofolate in the cytosol. dihydrofolate reductase (EC 1.5.1.3), no gene assigned.
- ATP + Cobinamide + H+ ⇌ Adenosyl cobinamide + Inorganic triphosphate in the cytosol. Cobinamide adenyltransferase (EC 2.5.1.17), no gene assigned.
- Dihydroneopterin monophosphate + H2O → Dihydroneopterin + Phosphate in the cytosol. Dihydroneopterin monophosphate dephosphorylase (EC 3.6.1, 3.6.1.-), no gene assigned.
- 4-Methyl-5- 2-hydroxyethyl -thiazole + ATP → 4-Methyl-5- 2-phosphoethyl -thiazole + ADP + H+ in the cytosol. hydroxyethylthiazole kinase (EC 2.7.1.50), no gene assigned.
- 2-Methyl-4-amino-5-hydroxymethylpyrimidine diphosphate + 4-Methyl-5- 2-phosphoethyl -thiazole + H+ → Diphosphate + Thiamin monophosphate in the cytosol. thiamine-phosphate diphosphorylase (EC 2.5.1.3), no gene assigned.
- ATP + H+ + NMN → NAD+ + Diphosphate in the cytosol. nicotinamide-nucleotide adenylyltransferase (EC 2.7.7.1, 2.7.7.18), no gene assigned.
- Oxidized glutathione + H+ + NADPH ⇌ 2 Reduced glutathione + NADP+ in the cytosol. glutathione oxidoreductase (EC 1.8.1.7), no gene assigned.
- 6-hydroxymethyl dihydropterin + ATP → 6-hydroxymethyl-dihydropterin pyrophosphate + AMP + H+ in the cytosol. 6-hydroxymethyl-dihydropterin pyrophosphokinase (EC 2.7.6.3), no gene assigned.
- 4-Aminobenzoate + 6-hydroxymethyl-dihydropterin pyrophosphate → Dihydropteroate + Diphosphate in the cytosol. dihydropteroate synthase (EC 2.5.1.15), no gene assigned.
- ATP + Dihydropteroate + L-Glutamate → ADP + 7 8-Dihydrofolate + H+ + Phosphate in the cytosol. dihydrofolate synthase (EC 6.3.2.12, 6.3.2.17), no gene assigned.
- Dimethylallyl diphosphate + Isopentenyl diphosphate → Geranyl diphosphate + Diphosphate in the cytosol. _dimethylallyltranstransferase (EC 2.5.1.1), no gene assigned.
- Geranyl diphosphate + Isopentenyl diphosphate → Farnesyl diphosphate + Diphosphate in the cytosol. _geranyltranstransferase (EC 2.5.1.10), no gene assigned.
- S-Adenosyl-L-methionine + cobalt-precorrin 2 → S-Adenosyl-L-homocysteine + cobalt-precorrin 3 + H+ in the cytosol. precorrin-2 C20-methyltransferase (EC 2.1.1.151), no gene assigned.
- S-Adenosyl-L-methionine + cobalt-precorrin 3 → S-Adenosyl-L-homocysteine + cobalt-precorrin 4 in the cytosol. precorrin-3B C17-methyltransferase (EC 2.1.1.131), no gene assigned.
- ATP + L-Cysteine + 1-deoxy-D-xylulose 5-phosphate + L-Tyrosine → 4-Hydroxy-benzyl alcohol + 4-Methyl-5- 2-phosphoethyl -thiazole + L-Alanine + AMP + CO2 + H+ + H2O + Diphosphate in the cytosol. thiazole phosphate synthesis, no gene assigned.
- L-Alanine + H+ + Pimeloyl-CoA ⇌ 8-Amino-7-oxononanoate + CO2 + CoA in the cytosol. 8-amino-7-oxononanoate synthase (EC 2.3.1.47), no gene assigned.
- 8-Amino-7-oxononanoate + S-Adenosyl-L-methionine ⇌ S-Adenosyl-4-methylthio-2-oxobutanoate + 7 8-Diaminononanoate in the cytosol. adenosylmethionine-8-amino-7-oxononanoate transaminase (EC 2.6.1.62), no gene assigned.
- ATP + NAD+ → ADP + H+ + NADP+ in the cytosol. NAD kinase (EC 2.7.1.23), no gene assigned.
- L-Aspartate + H+ → beta-Alanine + CO2 in the cytosol. aspartate 1-decarboxylase (EC 4.1.1.11, 4.1.1.15), no gene assigned.
- ATP + Deamino-NAD+ + Ammonium → AMP + H+ + NAD+ + Diphosphate in the cytosol. NAD synthase nh3 (EC 6.3.1.5, 6.3.5.1), no gene assigned.
- 5-Amino-6- 5 -phosphoribitylamino uracil + H2O → 4- 1-D-Ribitylamino -5-aminouracil + Phosphate in the cytosol. pyrimidine phosphatase (EC 3.1.3.-, 3.1.3.104), no gene assigned.
- 4- 1-D-Ribitylamino -5-aminouracil + 3 4-dihydroxy-2-butanone 4-phosphate → 6 7-Dimethyl-8- 1-D-ribityl lumazine + 2 H2O + Phosphate in the cytosol. riboflavin synthase (EC 2.5.1.78, 2.5.1.9), no gene assigned.
- 2 6 7-Dimethyl-8- 1-D-ribityl lumazine → 4- 1-D-Ribitylamino -5-aminouracil + Riboflavin in the cytosol. riboflavin synthase (EC 2.5.1.9), no gene assigned.
- Adenosyl cobyrinate diamide + 4 ATP + 4 L-Glutamine + 4 H2O → adenosyl-cobyric acid + 4 ADP + 4 L-Glutamate + 4 H+ + 4 Phosphate in the cytosol. adenosylcobyric acid synthase glutamine-hydrolysing (EC 6.3.5.10), no gene assigned.
- ATP + L-Glutamate + tRNA Glu → AMP + L-Glutamyl-tRNA Glu + Diphosphate in the cytosol. Glutamyl-tRNA synthetase (EC 6.1.1, 6.1.1.17, 6.1.1.24), no gene assigned.
- L-Glutamyl-tRNA Glu + H+ + NADPH → L-Glutamate 1-semialdehyde + NADP+ + tRNA Glu in the cytosol. glutamyl-tRNA reductase (EC 1.2.1.70), no gene assigned.
- Dethiobiotin + 2 Sulfur ⇌ Biotin + Hydrogen sulfide in the cytosol. biotin synthase (EC 2.8.1.6), no gene assigned.
- 4-Amino-5-hydroxymethyl-2-methylpyrimidine + ATP → 4-Amino-2-methyl-5-phosphomethylpyrimidine + ADP + H+ in the cytosol. hydroxymethylpyrimidine kinase ATP (EC 2.7.1.49), no gene assigned.
- 4-Amino-2-methyl-5-phosphomethylpyrimidine + ATP → 2-Methyl-4-amino-5-hydroxymethylpyrimidine diphosphate + ADP in the cytosol. phosphomethylpyrimidine kinase (EC 2.7.4.7), no gene assigned.
- cobalt-precorrin 6 + H+ + NADPH → cobalt-dihydro-precorrin 6 + NADP+ in the cytosol. precorrin-6A reductase (EC 1.3.1.54), no gene assigned.
- 2 5-Amino-4-oxopentanoate → H+ + 2 H2O + Porphobilinogen in the cytosol. porphobilinogen synthase (EC 4.2.1.24), no gene assigned.
- H2O + 4 Porphobilinogen → Hydroxymethylbilane + 4 Ammonium in the cytosol. hydroxymethylbilane synthase (EC 2.5.1.61, 4.3.1.8), no gene assigned.
- Hydroxymethylbilane → H2O + Uroporphyrinogen III in the cytosol. uroporphyrinogen-III synthase (EC 4.2.1.75), no gene assigned.
- 2 S-Adenosyl-L-methionine + Uroporphyrinogen III → 2 S-Adenosyl-L-homocysteine + dihydrosirohydrochlorin + H+ in the cytosol. uroporphyrinogen methyltransferase (EC 2.1.1.107), no gene assigned.
- dihydrosirohydrochlorin + NAD+ → H+ + NADH + sirohydrochlorin in the cytosol. sirohydrochlorin dehydrogenase NAD (EC 1.3.1.76), no gene assigned.
- Fe2+ + sirohydrochlorin → 3 H+ + Siroheme in the cytosol. sirohydrochlorin ferrochetalase (EC 4.99.1.4), no gene assigned.
- D-Ribulose 5-phosphate → 3 4-dihydroxy-2-butanone 4-phosphate + Formate + H+ in the cytosol. 3 4-Dihydroxy-2-butanone-4-phosphate synthase (EC 4.1.99.12), no gene assigned.

Subsystem: Cofactor and Prosthetic Group Biosynthesis